L-proline biosynthesis I in an organism or community that the file does not name
Subsystem of GCA_029023865.1 (dienerlab/2026_strain_course), a genome-scale metabolic model of an organism or community that the file does not name. It holds 3 reactions and 2 genes.

- ATP + L-Glutamate <-> ADP + L-Glutamyl 5-phosphate in the cytosol. ATP:L-glutamate 5-phosphotransferase (EC 2.7.2.11), encoded by CP118969_1_816. KEGG R00239; MetaNetX MNXR100277.
- H+ + NADPH + L-Glutamyl 5-phosphate -> Phosphate + NADP + L-Glutamate5-semialdehyde in the cytosol. L-glutamate-5-semialdehyde:NADP+ 5-oxidoreductase (phosphorylating) (EC 1.2.1.41), encoded by CP118969_1_817. KEGG R03313; MetaNetX MNXR99896.
- NADPH + L-Glutamyl 1-phosphate -> Phosphate + NADP + L-Glutamate1-semialdehyde in the cytosol. (S)-4-Amino-5-oxopentanoate:NADP+ 5-oxidoreductase (EC 1.2.1.41), encoded by CP118969_1_817.

Genes: CP118969_1_816, CP118969_1_817